Glycine, serine and threonine metabolism in Shewanella pealeana ATCC 700345
Subsystem of KBase model GCF_000018285.1, a genome-scale metabolic model of Shewanella pealeana ATCC 700345. It holds 25 reactions and 31 genes.
The model file names no subsystems; reactions are grouped by the subsystem or pathway that their identifiers have in BiGG, VMH, KEGG or MetaCyc, so a group may be only a fragment of its pathway.

reaction | equation | compartment | EC | gene rule | PMID
ATP:L-aspartate 4-phosphotransferase | ATP + L-Aspartate ⇌ ADP + 4-Phospho-L-aspartate | cytosol | 2.7.2.4 | SPEA_RS05560 and SPEA_RS03880 and SPEA_RS03000 | -
L-Aspartate-4-semialdehyde:NADP+ oxidoreductase (phosphorylating) | NADPH + H+ + 4-Phospho-L-aspartate → NADP + Phosphate + L-Aspartate4-semialdehyde | cytosol | 1.2.1.11 | SPEA_RS08490 | -
L-Homoserine:NAD+ oxidoreductase | NAD + L-Homoserine ⇌ NADH + H+ + L-Aspartate4-semialdehyde | cytosol | 1.1.1.3 | SPEA_RS05560 and SPEA_RS03000 | -
L-Homoserine:NADP+ oxidoreductase | NADP + L-Homoserine ⇌ NADPH + H+ + L-Aspartate4-semialdehyde | cytosol | 1.1.1.3 | SPEA_RS05560 and SPEA_RS03000 | -
ATP:(R)-glycerate 3-phosphotransferase | ATP + Glycerate ⇌ ADP + H+ + 3-Phosphoglycerate | cytosol | 2.7.1.31 | SPEA_RS14375 | -
3-Phospho-D-glycerate:NAD+ 2-oxidoreductase | NAD + 3-Phosphoglycerate ⇌ NADH + H+ + 3-Phosphonooxypyruvate | cytosol | 1.1.1.95 | SPEA_RS04555 and SPEA_RS03340 and SPEA_RS18715 | -
3-Phosphoserine:2-oxoglutarate aminotransferase | 2-Oxoglutarate + phosphoserine ⇌ L-Glutamate + 3-Phosphonooxypyruvate | cytosol | 2.6.1.52 | SPEA_RS10840 | -
ATP:L-homoserine O-phosphotransferase | ATP + L-Homoserine ⇌ ADP + H+ + O-Phospho-L-homoserine | cytosol | 2.7.1.39 | SPEA_RS05565 | -
O-phospho-L-homoserine phosphate-lyase (adding water;L-threonine-forming) | H2O + O-Phospho-L-homoserine → Phosphate + L-Threonine | cytosol | 4.2.3.1, 4.2.99.2 | SPEA_RS05570 | -
L-threonine ammonia-lyase (2-oxobutanoate-forming) | L-Threonine → NH3 + 2-Oxobutyrate | cytosol | 4.3.1.19 | SPEA_RS01875 | -
L-Threonine:NAD+ oxidoreductase | NAD + L-Threonine ⇌ NADH + H+ + L-2-Amino-acetoacetate | cytosol | 1.1.1.103 | SPEA_RS00575 | -
Acetyl-CoA:glycine C-acetyltransferase | Acetyl-CoA + Glycine ⇌ CoA + L-2-Amino-acetoacetate | cytosol | 2.3.1.29 | SPEA_RS00580 | -
L-threonine acetaldehyde-lyase (glycine-forming) | L-Threonine ⇌ Glycine + Acetaldehyde | cytosol | 4.1.2.5 | SPEA_RS11565 and SPEA_RS05970 | -
5,10-Methylenetetrahydrofolate:glycine hydroxymethyltransferase | H2O + Glycine + 5-10-Methylenetetrahydrofolate ⇌ L-Serine + Tetrahydrofolate | cytosol | 2.1.2.1 | SPEA_RS06060 | -
L-serine ammonia-lyase | L-Serine → NH3 + Pyruvate | cytosol | 4.2.1.13, 4.3.1.17, 4.3.1.19 | SPEA_RS08125 and SPEA_RS04065 | -
L-Serine:pyruvate aminotransferase | Pyruvate + L-Serine ⇌ L-Alanine + Hydroxypyruvate | cytosol | 2.6.1.51 | SPEA_RS01880 | -
L-serine hydro-lyase [adding 1-C-(indol-3-yl)glycerol 3-phosphate; L-tryptophan and glyceraldehyde-3-phosphate-forming] | L-Serine + Indoleglycerol phosphate → H2O + L-Tryptophan + Glyceraldehyde3-phosphate | cytosol | 4.2.1.20 | SPEA_RS08350 and SPEA_RS08345 | -
S-aminomethyldihydrolipoylprotein:(6S)-tetrahydrofolate aminomethyltransferase (ammonia-forming) | Tetrahydrofolate + S-Aminomethyldihydrolipoylprotein → NH3 + 5-10-Methylenetetrahydrofolate + Dihydrolipolprotein | cytosol | 2.1.2.10 | SPEA_RS17425 and SPEA_RS17430 | -
dihydrolipoylprotein:NAD+ oxidoreductase | NAD + Dihydrolipolprotein ⇌ NADH + H+ + Lipoylprotein | cytosol | 1.8.1.4 | SPEA_RS02265 or (SPEA_RS17420 and SPEA_RS17425) or SPEA_RS17425 | -
glycine:lipoylprotein oxidoreductase (decarboxylating and acceptor-aminomethylating) | Glycine + H+ + Lipoylprotein → CO2 + S-Aminomethyldihydrolipoylprotein | cytosol | 1.4.4.2 | SPEA_RS17420 | -
O-phospho-L-serine phosphohydrolase | H2O + phosphoserine → Phosphate + L-Serine | cytosol | 3.1.3.3 | SPEA_RS17055 and SPEA_RS16035 | -
D-serine ammonia-lyase | D-Serine → NH3 + Pyruvate | cytosol | 4.3.1.18 | SPEA_RS18155 | -
choline dehydrogenase | NAD + Choline ⇌ NADH + H+ + Betaine aldehyde | cytosol | 1.1.1.1 | SPEA_RS05260 | -
p-cumic alcohol:NAD+ oxidoreductase | H2O + NAD + Betaine aldehyde → NADH + 2 H+ + BET | cytosol | 1.2.1.8 | SPEA_RS05265 | -
p-Cumic alcohol:NADP+ oxidoreductase | H2O + NADP + Betaine aldehyde → NADPH + 2 H+ + BET | cytosol | 1.2.1.8 | SPEA_RS05265 | -

Genes: SPEA_RS05265, SPEA_RS08125, SPEA_RS04065, SPEA_RS02265, SPEA_RS17420, SPEA_RS17425, SPEA_RS05560, SPEA_RS03880, SPEA_RS03000, SPEA_RS14375, SPEA_RS06060, SPEA_RS08490, SPEA_RS01875, SPEA_RS01880, SPEA_RS05565, SPEA_RS17055, SPEA_RS16035, SPEA_RS05570, SPEA_RS04555, SPEA_RS03340, SPEA_RS18715, SPEA_RS17430, SPEA_RS00575, SPEA_RS18155, SPEA_RS11565, SPEA_RS05970, SPEA_RS05260, SPEA_RS08350, SPEA_RS08345, SPEA_RS00580, SPEA_RS10840